Tryptophan metabolism - Amycolatopsis sp. DSM 110486
KEGG pathway amyd00380
Organism: Amycolatopsis sp. DSM 110486 (Prokaryotes > Bacteria > Actinomycetota > Amycolatopsis)
Derived from the reference map by orthology, which does not show that the pathway is active here.
Only part of this genome's gene assignments is listed here.
Class: Metabolism > Amino acid metabolism

## Reactions
* 3-Hydroxy-L-kynurenine => 3-Hydroxyanthranilate. 3-Hydroxy-L-kynurenine + H2O <=> 3-Hydroxyanthranilate + L-Alanine (R02668, EC 3.7.1.3). Catalysed by kynureninase: kynU (K1T34_08295).
* 3-Hydroxyanthranilate => Cinnavalininate. 2 3-Hydroxyanthranilate + 4 Oxygen <=> Cinnavalininate + 2 Superoxide + 2 Hydrogen peroxide + 2 H+ (R02670, EC 1.11.1.21, 1.11.1.6). Catalysed by catalase: K1T34_44350; catalase-peroxidase: katG (K1T34_19680), katG (K1T34_37130), katG (K1T34_38425).
* Indole-3-acetaldehyde => Indole-3-acetate. Indole-3-acetaldehyde + NAD+ + H2O <=> Indole-3-acetate + NADH + H+ (R02678, EC 1.2.1.3). Catalysed by aldehyde dehydrogenase (NAD+): K1T34_16330, K1T34_22910, K1T34_25605, K1T34_38145.
* (Indol-3-yl)acetamide => Indole-3-acetate. (Indol-3-yl)acetamide + H2O <=> Indole-3-acetate + Ammonia (R03096, EC 3.5.1.4). Catalysed by amidase: K1T34_20770, K1T34_49980.
* 3-Indoleacetonitrile => (Indol-3-yl)acetamide. (Indol-3-yl)acetamide <=> 3-Indoleacetonitrile + H2O (R04020, EC 4.2.1.84). Catalysed by nitrile hydratase subunit alpha: nthA (K1T34_06770), nthA (K1T34_09295); nitrile hydratase subunit beta: nthB (K1T34_06775), nthB (K1T34_09300).
* L-Formylkynurenine => Formylanthranilate. L-Formylkynurenine + H2O <=> Formylanthranilate + L-Alanine (R03936, EC 3.7.1.3). Catalysed by kynureninase: kynU.
* L-Kynurenine => Anthranilate. L-Kynurenine + H2O <=> Anthranilate + L-Alanine (R00987, EC 3.7.1.3). Catalysed by kynureninase: kynU.
* 2-Oxoadipate => Glutaryl-CoA. 2-Oxoadipate + CoA + NAD+ <=> Glutaryl-CoA + CO2 + NADH + H+ (R01933, EC 1.2.1.-). Catalysed by dihydrolipoyl dehydrogenase: lpdA (K1T34_04730), lpdA (K1T34_28955).
* Crotonoyl-CoA => (S)-3-Hydroxybutanoyl-CoA. (S)-3-Hydroxybutanoyl-CoA <=> Crotonoyl-CoA + H2O (R03026, EC 4.2.1.17). Catalysed by enoyl-CoA hydratase: K1T34_26735, K1T34_36745.
* Acetoacetyl-CoA => Acetyl-CoA. 2 Acetyl-CoA <=> CoA + Acetoacetyl-CoA (R00238, EC 2.3.1.9). Catalysed by acetyl-CoA C-acetyltransferase: K1T34_10820, K1T34_37710.
* 5-Hydroxyindoleacetaldehyde => 5-Hydroxyindoleacetate. 5-Hydroxyindoleacetaldehyde + NAD+ + H2O <=> 5-Hydroxyindoleacetate + H+ + NADH (R04903, EC 1.2.1.3). Catalysed by aldehyde dehydrogenase (NAD+): K1T34_16330, K1T34_22910, K1T34_25605, K1T34_38145.
